One subsystem of Path2Models BMID000000141236, a genome-scale metabolic model of Streptococcus pyogenes serotype M5 (strain Manfredo): 2 reactions and 1 gene.
The model assigns no subsystems; reactions are grouped by the KEGG pathway of their KEGG reaction, so a group may be only a fragment of its pathway. Arrows are two-way because the pipeline did not curate directions.

- 15(S)-HPETE(1-) + 2 glutathione <=> glutathione disulfide(2-) + H2O + 15(S)-HETE(1-) in the intracellular. Glutathione: 15-HPETE oxidoreductase (EC 1.11.1.9), encoded by SpyM51360.
- 2 glutathione + 5(S)-HPTE <=> glutathione disulfide(2-) + H2O + 5-hydroxy-6E,8Z,11Z,14Z-icosatetraenoate in the intracellular. Glutathione: 5-HPETE oxidoreductase (EC 1.11.1.9), encoded by SpyM51360.

Subsystem: Arachidonic acid metabolism